superpathway of chorismate metabolism in Lactiplantibacillus plantarum
Subsystem of Lactobacillus plantarum strain CNW10 (Tjmoutinho/Lactobacillus), a genome-scale metabolic model of Lactiplantibacillus plantarum. It holds 3 reactions and 2 genes.
The model file names no subsystems; reactions are grouped by the subsystem or pathway that their identifiers have in BiGG, VMH, KEGG or MetaCyc, so a group may be only a fragment of its pathway.

1. GTP 7,8-8,9-dihydrolase, EC 3.5.4.16
   H2O + GTP => Formate + H+ + 7,8-Dihydroneopterin 3'-triphosphate  (cytosol)
   Genes: 1590_._202_._peg_._2402 or 1590_._202_._peg_._1976

2. 1,4-dihydroxy-2-naphthoate octaprenyltransferase, EC 2.5.1.74
   1-4-Dihydroxy-2-naphthoate + Farnesylfarnesylgeraniol => CO2 + PPi + 2-Demethylmenaquinol 8  (cytosol)

3. S-adenosylmethione:2-demthylmenaquinole methyltransferase (menaquinone 8), EC 2.1.1.163
   S-Adenosyl-L-methionine + 2-Demethylmenaquinol 8 => S-Adenosyl-homocysteine + H+ + Menaquinol 8  (cytosol)

Genes: 1590_._202_._peg_._2402, 1590_._202_._peg_._1976